One subsystem of AGORA2 Clostridium clostridioforme 90B1, a genome-scale metabolic model of Clostridium clostridioforme 90B1, version 2.01: 4 reactions and 9 genes.

1. Oxaloacetate Decarboxylase, EC 1.1.1.38, 1.1.1.40, 4.1.1.-, 4.1.1.3
   H+ + Oxaloacetate -> CO2 + Pyruvate  (cytosol)
   Genes: HMPREF1086_RS11605 or (HMPREF1086_RS11610 or HMPREF1086_RS02780)

2. ATP:(R)-Glycerate 3-Phosphotransferase Ec:2.7.1.31
   ATP + D-glycerate -> 3-Phospho-D-glycerate + ADP + H+  (cytosol)
   Genes: (HMPREF1086_RS10855 or HMPREF1086_RS10675 or WP_002586035.1 or WP_002586067.1) or HMPREF1086_RS05700

3. Isocitrate:NADP+ Oxidoreductase (Decarboxylating) Ec:1.1.1.42
   Isocitrate + NADP+ <-> oxalatosuccinate(3-) + H+ + NADPH  (cytosol)
   Genes: HMPREF1086_RS26430

4. Oxalosuccinate:NADP+ Oxidoreductase (Decarboxylating) Ec:1.1.1.42
   oxalatosuccinate(3-) + H+ -> 2-Oxoglutarate + CO2  (cytosol)
   Genes: HMPREF1086_RS26430

Subsystem: Unassigned